Path2Models BMID000000140729: genome-scale metabolic model of Methanococcus maripaludis (strain C6 / ATCC BAA-1332)
Generated automatically from KEGG and MetaCyc with the SuBliMinaL Toolbox for the Path2Models project (PMID 24180668). The file also holds 920 placeholder transport steps without genes, one for each metabolite, which are not listed.

The model has 869 reactions, 1779 metabolites and 899 genes. Metabolites by compartment: intracellular 873, extracellular 873, biomass 33.
The model assigns no subsystems; reactions are grouped by the KEGG pathway of their KEGG reaction, so a group may be only a fragment of its pathway. Arrows are two-way because the pipeline did not curate directions.

Subsystems (reactions, genes):
- Reactions with no subsystem: 277, 274
- Purine metabolism: 60, 82
- Methane metabolism: 47, 141
- Pyrimidine metabolism: 46, 64
- Porphyrin and chlorophyll metabolism: 41, 54
- Glycolysis / Gluconeogenesis: 36, 53
- Phenylalanine, tyrosine and tryptophan biosynthesis: 32, 37
- Pyruvate metabolism: 30, 46
- Aminoacyl-tRNA biosynthesis: 30, 54
- Arginine and proline metabolism: 27, 38
- Cysteine and methionine metabolism: 25, 27
- Valine, leucine and isoleucine biosynthesis: 24, 23
- Alanine, aspartate and glutamate metabolism: 23, 33
- Citrate cycle (TCA cycle): 20, 31
- Carbon fixation pathways in prokaryotes: 20, 49
- Amino sugar and nucleotide sugar metabolism: 19, 21
- Carbon fixation in photosynthetic organisms: 18, 26
- Glycine, serine and threonine metabolism: 17, 31
- Lysine biosynthesis: 17, 23
- Pentose phosphate pathway: 16, 23
- Glyoxylate and dicarboxylate metabolism: 16, 15
- Valine, leucine and isoleucine degradation: 15, 19
- Riboflavin metabolism: 14, 20
- Nicotinate and nicotinamide metabolism: 13, 12
- Terpenoid backbone biosynthesis: 12, 15
- Pantothenate and CoA biosynthesis: 12, 17
- Fructose and mannose metabolism: 11, 13
- Nitrogen metabolism: 11, 23
- Starch and sucrose metabolism: 10, 12
- Butanoate metabolism: 10, 22
- Histidine metabolism: 10, 19
- Folate biosynthesis: 10, 9
- One carbon pool by folate: 9, 6
- Selenocompound metabolism: 9, 10
- Thiamine metabolism: 8, 10
- Biotin metabolism: 8, 10
- C5-Branched dibasic acid metabolism: 7, 14
- Propanoate metabolism: 6, 9
- Galactose metabolism: 6, 5
- Glycerophospholipid metabolism: 6, 6
- Phenylalanine metabolism: 6, 10
- Ubiquinone and other terpenoid-quinone biosynthesis: 5, 6
- Tyrosine metabolism: 5, 4
- Benzoate degradation: 4, 4
- Taurine and hypotaurine metabolism: 4, 4
- Glutathione metabolism: 4, 3
- Isoquinoline alkaloid biosynthesis: 4, 4
- Polyketide sugar unit biosynthesis: 4, 8
- Streptomycin biosynthesis: 4, 8
- Pentose and glucuronate interconversions: 3, 6
- Fatty acid degradation: 3, 2
- Glucosinolate biosynthesis: 3, 2
- D-Glutamine and D-glutamate metabolism: 3, 9
- Synthesis and degradation of ketone bodies: 2, 2
- Lysine degradation: 2, 3
- Novobiocin biosynthesis: 2, 4
- Tropane, piperidine and pyridine alkaloid biosynthesis: 2, 3
- Dioxin degradation: 2, 2
- Vitamin B6 metabolism: 2, 3
- Sulfur metabolism: 2, 2
- Cyanoamino acid metabolism: 2, 2
- N-Glycan biosynthesis: 2, 2
- Xylene degradation: 2, 2
- Inositol phosphate metabolism: 1, 2
- Ascorbate and aldarate metabolism: 1, 2
- Fatty acid elongation: 1, 1
- Tryptophan metabolism: 1, 1
- beta-Alanine metabolism: 1, 1
- Betalain biosynthesis: 1, 1
- Benzoxazinoid biosynthesis: 1, 3
- Biosynthesis of vancomycin group antibiotics: 1, 2
- Nitrotoluene degradation: 1, 6
- Various types of N-glycan biosynthesis: 1, 1
- D-Alanine metabolism: 1, 2
- Biosynthesis of ansamycins: 1, 2
- Chloroalkane and chloroalkene degradation: 1, 5
- Butirosin and neomycin biosynthesis: 1, 3

Biomass reaction BIOMASS_REACTION: glycine + L-tyrosine zwitterion + L-aspartate(1-) + L-lysinium(1+) + L-threonine zwitterion + L-isoleucine zwitterion + L-leucine zwitterion + L-valine zwitterion + L-argininium(1+) + L-asparagine zwitterion + glutamate(1-) + L-glutamine zwitterion + L-proline + L-histidine zwitterion + L-alanine zwitterion + L-serine + L-cysteine zwitterion + L-methionine zwitterion + L-phenylalanine + L-tryptophan zwitterion + AMP + GMP(3-) + CMP + UMP(2-) + dAMP + dGMP(2-) + dCMP(2-) + dTMP + glycogen + ATP => ADP + phosphate + biomass